One subsystem of AGORA2 Escherichia coli 2872800, a genome-scale metabolic model of Escherichia coli 2872800, version 2.01: 13 reactions and 22 genes.

- D-Glutamate ⇌ 5-Oxo-D-proline + Water in the cytosol. D-Glutamate hydro-lyase (cyclizing), encoded by EC2872800_RS09330.
- D-Glutamate ⇌ L-glutamate in the cytosol. glutamate racemase (EC 5.1.1.3), encoded by 1116034.3.4565.peg. MetaNetX MNXR31606.
- 4-Aminobutanoate + 2-Oxoglutarate ⇌ L-glutamate + Succinic semialdehyde in the cytosol. 4-aminobutyrate transaminase (EC 2.6.1.19), encoded by EC2872800_RS15790 or EC2872800_RS09135. MetaNetX MNXR30569.
- 2-Oxoglutarate + L-alanine ⇌ L-glutamate + Pyruvate in the cytosol. L-Alanine Transaminase (EC 2.6.1.2), encoded by 1116034.3.2623.peg. Rhea 19456; KEGG R00258; MetaNetX MNXR95698.
- ATP + L-glutamate + proton ⇌ ADP + L-Glutamyl 1-phosphate in the cytosol. ATP:L-glutamate 1-phosphotransferase, encoded by EC2872800_RS07720 or WP_000111269.1.
- ATP + L-glutamate + Ammonium → ADP + L-glutamine + proton + hydrogenphosphate in the cytosol. Glutamine Synthetase (EC 6.3.1.2), encoded by 1116034.3.4450_18.peg. Rhea 16172; KEGG R00253; MetaNetX MNXR100024.
- L-glutamine + Water → L-glutamate + Ammonium in the cytosol. glutaminase (EC 1.4.1.13, 1.4.7.1, 3.5.1.2, 3.5.1.38, 4.3.3.6, 6.3.4.2, 6.3.5.2, 6.3.5.4, 6.3.5.5), encoded by 1116034.3.1721.peg or 1116034.3.668.peg. Rhea 15892; KEGG R00256; MetaNetX MNXR100030.
- L-glutamate + proton → 4-Aminobutanoate + Carbon dioxide in the cytosol. Glutamate Decarboxylase (EC 4.1.1.15), encoded by EC2872800_RS20025 or (WP_001295380.1 or WP_000978647.1). Rhea 17788; KEGG R00261; MetaNetX MNXR95942.
- L-glutamate + Water + Nicotinamide adenine dinucleotide phosphate ⇌ 2-Oxoglutarate + proton + Nicotinamide adenine dinucleotide phosphate - reduced + Ammonium in the cytosol. glutamate dehydrogenase (NADP) (EC 1.4.1.4), encoded by 1116034.3.1957_8.peg. MetaNetX MNXR82980.
- 2 L-glutamate + Nicotinamide adenine dinucleotide phosphate ⇌ 2-Oxoglutarate + L-glutamine + proton + Nicotinamide adenine dinucleotide phosphate - reduced in the cytosol. L-Glutamate:NADP+ oxidoreductase (transaminating) (EC 1.4.1.13), encoded by (EC2872800_RS05695 or EC2872800_RS09275) and EC2872800_RS05700. MetaNetX MNXR31609.
- 2-Oxoglutarate + L-glutamine + proton + Nicotinamide adenine dinucleotide - reduced → 2 L-glutamate + Nicotinamide adenine dinucleotide in the cytosol. glutamate synthase (NADH2) (EC 1.4.1.13), encoded by 1116034.3.2836_2.peg or 1116034.3.3327_2.peg or 1116034.3.3816_1.peg or 1116034.3.3817_2.peg. MetaNetX MNXR31608.
- 1-Pyrroline-5-carboxylate + 2 Water + Nicotinamide adenine dinucleotide → L-glutamate + proton + Nicotinamide adenine dinucleotide - reduced in the cytosol. 1-pyrroline-5-carboxylate dehydrogenase (EC 1.5.1.12), encoded by EC2872800_RS17285. MetaNetX MNXR69619.
- L-Glutamate 5-semialdehyde + Water + Nicotinamide adenine dinucleotide → L-glutamate + 2 proton + Nicotinamide adenine dinucleotide - reduced in the cytosol. 1-pyrroline-5-carboxylate dehydrogenase (EC 1.5.1.12), encoded by EC2872800_RS17285. MetaNetX MNXR32297.

Subsystem: Glutamate metabolism